A KEGG organism pathway
Organism: Sphingobium sp. CAP-1 (Prokaryotes > Bacteria > Alphaproteobacteria > Sphingobium)
The steps and any description are KEGG's general ones. This genome's genes are matched to them by orthology.
Only part of this genome's gene assignments is listed here.

Reactions:
cis-beta-D-Glucosyl-2-hydroxycinnamate => cis-2-Hydroxycinnamate. cis-beta-D-Glucosyl-2-hydroxycinnamate + H2O <=> cis-2-Hydroxycinnamate + D-Glucose (R04998, EC 3.2.1.21). Catalysed by beta-glucosidase: GL174_15095, GL174_15115, GL174_19240, GL174_19690; beta-glucosidase: GL174_02625, GL174_19695.

This pathway is Biosynthesis of various plant secondary metabolites - Sphingobium sp. CAP-1.
KEGG pathway spca00999
Class: Metabolism > Biosynthesis of other secondary metabolites
